Reduced_model_CF_WT_P6_Bio142 (LewisLabUCSD/iCHO3K): genome-scale metabolic model of an organism or community that the file does not name
File Reduced_model_CF_WT_P6_Bio142.mat in the GitHub repository LewisLabUCSD/iCHO3K.

The model has 4739 reactions, 3133 metabolites and 2321 genes. Metabolites by compartment: cytosol 1035, mitochondrion 671, endoplasmic reticulum 380, peroxisome 331, extracellular space 266, lysosome 211, Golgi apparatus 180, nucleus 58, mitochondrial intermembrane space 1.

Subsystems (reactions, genes):
- FATTY ACID METABOLISM: 1278, 122
- TRANSPORT, EXTRACELLULAR: 876, 208
- TRANSPORT, MITOCHONDRIAL: 283, 64
- CHOLESTEROL METABOLISM: 181, 33
- NUCLEOTIDE METABOLISM: 161, 160
- TRANSPORT, ENDOPLASMIC RETICULAR: 108, 32
- UNASSIGNED: 105, 526
- EXTRACELLULAR EXCHANGE: 102, 0
- KERATAN SULFATE METABOLISM: 75, 12
- N-GLYCAN METABOLISM: 73, 66
- GLYCEROPHOSPHOLIPID METABOLISM: 73, 118
- EXCHANGE/DEMAND/SINK: 65, 30
- TRANSPORT, PEROXISOMAL: 62, 28
- TRANSPORT, LYSOSOMAL: 60, 36
- KERATAN SULFATE SYNTHESIS: 59, 23
- BILE ACID SYNTHESIS: 55, 43
- INOSITOL PHOSPHATE METABOLISM: 50, 103
- SPHINGOLIPID METABOLISM: 47, 98
- CHONDROITIN SULFATE DEGRADATION: 44, 13
- CHONDROITIN SYNTHESIS: 44, 40
- EICOSANOID METABOLISM: 42, 36
- GLYCOLYSIS/GLUCONEOGENESIS: 41, 87
- FOLATE METABOLISM: 37, 11
- PURINE METABOLISM: 35, 29
- GLYCOSPHINGOLIPID METABOLISM: 35, 45
- TRANSPORT, GOLGI APPARATUS: 33, 25
- VALINE, LEUCINE, AND ISOLEUCINE METABOLISM: 31, 39
- TRYPTOPHAN METABOLISM: 30, 36
- PENTOSE PHOSPHATE PATHWAY: 28, 29
- NAD METABOLISM: 28, 47
- PYRIMIDINE METABOLISM: 28, 31
- ARGININE AND PROLINE METABOLISM: 27, 25
- TRANSPORT, NUCLEAR: 27, 2
- HEPARAN SULFATE DEGRADATION: 27, 8
- PHOSPHATIDYLINOSITOL PHOSPHATE METABOLISM: 23, 25
- METHIONINE AND CYSTEINE METABOLISM: 22, 27
- AMINOSUGAR METABOLISM: 21, 18
- PYRUVATE METABOLISM: 21, 32
- CITRIC ACID CYCLE: 19, 27
- UBIQUINONE AND OTHER TERPENOID-QUINONE SYNTHESIS: 19, 7
- FRUCTOSE AND MANNOSE METABOLISM: 19, 25
- COA METABOLISM: 19, 13
- TYROSINE METABOLISM: 18, 32
- GLUTATHIONE METABOLISM: 16, 20
- UREA CYCLE: 16, 23
- GLYCINE, SERINE, ALANINE AND THREONINE METABOLISM: 15, 18
- TETRAHYDROBIOPTERIN METABOLISM: 14, 6
- PORPHYRIN METABOLISM: 13, 14
- ARACHIDONIC ACID METABOLISM: 11, 15
- PHENYLALANINE METABOLISM: 10, 28
- VITAMIN B6 METABOLISM: 10, 5
- GALACTOSE METABOLISM: 10, 17
- GLUTAMATE METABOLISM: 9, 13
- O-GLYCAN SYNTHESIS: 9, 28
- PROTEIN ASSEMBLY: 9, 19
- STARCH AND SUCROSE METABOLISM: 9, 9
- GLYCEROLIPID METABOLISM: 9, 20
- PROPANOATE METABOLISM: 9, 17
- ALANINE AND ASPARTATE METABOLISM: 8, 8
- LYSINE METABOLISM: 8, 9
- BETA-ALANINE METABOLISM: 7, 17
- STEROID METABOLISM: 7, 14
- BIOMASS: 6, 60
- SQUALENE AND CHOLESTEROL SYNTHESIS: 6, 7
- BLOOD GROUP SYNTHESIS: 6, 13
- C5-BRANCHED DIBASIC ACID METABOLISM: 6, 4
- GLYOXYLATE AND DICARBOXYLATE METABOLISM: 5, 7
- VITAMIN B2 METABOLISM: 5, 5
- HYALURONAN METABOLISM: 5, 9
- GLYCOSYLPHOSPHATIDYLINOSITOL-ANCHOR BIOSYNTHESIS: 5, 5
- INTRACELLULAR SOURCE/SINK: 5, 0
- OXIDATIVE PHOSPHORYLATION: 4, 43
- VITAMIN A METABOLISM: 4, 4
- BUTANOATE METABOLISM: 4, 9
- TAURINE AND HYPOTAURINE METABOLISM: 4, 5
- R GROUP SYNTHESIS: 4, 0
- HISTIDINE METABOLISM: 3, 2
- PROTEIN MODIFICATION: 3, 199
- NUCLEOTIDE SALVAGE PATHWAY: 3, 2
- CARNITINE SHUTTLE: 3, 2
- D-ALANINE METABOLISM: 3, 3
- ROS DETOXIFICATION: 3, 2
- PENTOSE AND GLUCURONATE INTERCONVERSIONS: 2, 2
- GLYCAN AND GLYCOSAMINOGLYCAN METABOLISM: 2, 4
- THIAMINE METABOLISM: 2, 1
- ASCORBATE AND ALDARATE METABOLISM: 2, 3
- ANDROGEN AND ESTROGEN SYNTHESIS AND METABOLISM: 2, 7
- SELENOAMINO ACID METABOLISM: 2, 1
- CYTOCHROME METABOLISM: 2, 9
- PROTEIN DEGRADATION: 2, 0
- INTRACELLULAR DEMAND: 2, 0
- METHIONINE METABOLISM: 1, 3
- AMINO ACID DERIVATIVE: 1, 3
- CYSTEINE METABOLISM: 1, 1
- FATTY ACID OXIDATION: 1, 3